A KEGG organism pathway
Organism: Klebsiella pneumoniae subsp. pneumoniae KPNIH10 (Prokaryotes > Bacteria > Enterobacteria > Klebsiella)
Genes are placed on KEGG's reference pathway by orthology. The organism may not use every step.

Reaction sequence 1:
(1) D-Fructose 6-phosphate => D-Glucosamine 6-phosphate. L-Glutamine + D-Fructose 6-phosphate <=> L-Glutamate + D-Glucosamine 6-phosphate (R00768, EC 2.6.1.16). Catalysed by glutamine---fructose-6-phosphate transaminase (isomerizing): KPNIH10_26320.
(2) D-Glucosamine 6-phosphate <=> alpha-D-Glucosamine 1-phosphate. alpha-D-Glucosamine 1-phosphate <=> D-Glucosamine 6-phosphate (R02060, EC 5.4.2.10). Catalysed by phosphoglucosamine mutase: glmM (KPNIH10_23515).
(3) alpha-D-Glucosamine 1-phosphate => N-Acetyl-alpha-D-glucosamine 1-phosphate. Acetyl-CoA + alpha-D-Glucosamine 1-phosphate <=> CoA + N-Acetyl-alpha-D-glucosamine 1-phosphate (R05332, EC 2.3.1.157). Catalysed by bifunctional UDP-N-acetylglucosamine pyrophosphorylase / glucosamine-1-phosphate N-acetyltransferase: glmU (KPNIH10_26325).
(4) N-Acetyl-alpha-D-glucosamine 1-phosphate => UDP-N-acetyl-alpha-D-glucosamine. UTP + N-Acetyl-alpha-D-glucosamine 1-phosphate <=> Diphosphate + UDP-N-acetyl-alpha-D-glucosamine (R00416, EC 2.7.7.23). Catalysed by bifunctional UDP-N-acetylglucosamine pyrophosphorylase / glucosamine-1-phosphate N-acetyltransferase: glmU.
(5) UDP-N-acetyl-alpha-D-glucosamine => UDP-N-acetyl-3-(1-carboxyvinyl)-D-glucosamine. Phosphoenolpyruvate + UDP-N-acetyl-alpha-D-glucosamine <=> UDP-N-acetyl-3-(1-carboxyvinyl)-D-glucosamine + Orthophosphate (R00660, EC 2.5.1.7). Catalysed by UDP-N-acetylglucosamine 1-carboxyvinyltransferase: KPNIH10_23580.
(6) UDP-N-acetyl-3-(1-carboxyvinyl)-D-glucosamine => UDP-N-acetylmuramate. UDP-N-acetylmuramate + NAD+ <=> UDP-N-acetyl-3-(1-carboxyvinyl)-D-glucosamine + NADH + H+ (R03191, EC 1.3.1.98). Catalysed by UDP-N-acetylmuramate dehydrogenase: murB (KPNIH10_01035). Alternatively: UDP-N-acetylmuramate + NADP+ <=> UDP-N-acetyl-3-(1-carboxyvinyl)-D-glucosamine + NADPH + H+ (R03192, EC 1.3.1.98). Catalysed by UDP-N-acetylmuramate dehydrogenase: murB.

Reaction sequence 2:
(1) alpha-D-Glucose => alpha-D-Glucose 6-phosphate. ATP + alpha-D-Glucose <=> ADP + alpha-D-Glucose 6-phosphate (R01786, EC 2.7.1.2). Catalysed by glucokinase: glk (KPNIH10_18575).
(2) alpha-D-Glucose 6-phosphate <=> D-Glucose 1-phosphate. D-Glucose 1-phosphate <=> alpha-D-Glucose 6-phosphate (R00959, EC 5.4.2.2). Catalysed by phosphoglucomutase: KPNIH10_07730.
(3) D-Glucose 1-phosphate <=> UDP-glucose. UTP + D-Glucose 1-phosphate <=> Diphosphate + UDP-glucose (R00289, EC 2.7.7.9). Catalysed by UTP--glucose-1-phosphate uridylyltransferase: KPNIH10_15745, KPNIH10_17455.

Reaction sequence 3:
(1) alpha-D-Galactose => alpha-D-Galactose 1-phosphate. ATP + alpha-D-Galactose <=> ADP + alpha-D-Galactose 1-phosphate (R01092, EC 2.7.1.6). Catalysed by galactokinase: KPNIH10_08000.
(2) alpha-D-Galactose 1-phosphate <=> UDP-alpha-D-galactose. UDP-glucose + alpha-D-Galactose 1-phosphate <=> D-Glucose 1-phosphate + UDP-alpha-D-galactose (R00955, EC 2.7.7.12). Catalysed by UDPglucose--hexose-1-phosphate uridylyltransferase: KPNIH10_08005.

Reaction sequence 4:
(1) UDP-glucose => UDP-glucuronate. UDP-glucose + H2O + 2 NAD+ <=> UDP-glucuronate + 2 NADH + 2 H+ (R00286, EC 1.1.1.22). Catalysed by UDPglucose 6-dehydrogenase: KPNIH10_17390.
(2) UDP-glucuronate <=> UDP-D-galacturonate (R01385, EC 5.1.3.6). Catalysed by UDP-glucuronate 4-epimerase: KPNIH10_17365, KPNIH10_17385.

Further reactions:
- 1,6-Anhydro-N-acetyl-beta-muramate => N-Acetylmuramic acid 6-phosphate. ATP + 1,6-Anhydro-N-acetyl-beta-muramate + H2O <=> ADP + N-Acetylmuramic acid 6-phosphate (R12755, EC 2.7.1.170). Catalysed by anhydro-N-acetylmuramic acid kinase: anmK (KPNIH10_14600).
- N-Acetyl-D-glucosamine => N-Acetyl-D-glucosamine 6-phosphate. ATP + N-Acetyl-D-glucosamine <=> ADP + N-Acetyl-D-glucosamine 6-phosphate (R01201, EC 2.7.1.59). Catalysed by N-acetylglucosamine kinase: KPNIH10_09965.
- D-Fructose 6-phosphate <=> D-Mannose 6-phosphate. D-Mannose 6-phosphate <=> D-Fructose 6-phosphate (R00772, EC 5.3.1.8). Catalysed by mannose-6-phosphate isomerase: KPNIH10_12100.
- UDP-glucose <=> UDP-alpha-D-galactose (R00291, EC 5.1.3.2). Catalysed by UDP-glucose 4-epimerase: KPNIH10_08010.
- D-Glucosamine 6-phosphate => D-Fructose 6-phosphate. D-Glucosamine 6-phosphate + H2O <=> D-Fructose 6-phosphate + Ammonia (R00765, EC 3.5.99.6). Catalysed by glucosamine-6-phosphate deaminase: nagB (KPNIH10_07675).
- UDP-N-acetyl-alpha-D-glucosamine <=> UDP-N-acetyl-D-mannosamine (R00420, EC 5.1.3.14). Catalysed by UDP-N-acetylglucosamine 2-epimerase (non-hydrolysing): KPNIH10_00710.
- Chitin => N-Acetyl-D-glucosamine. Chitin + H2O <=> N-Acetyl-D-glucosamine + Chitin (R01206, EC 3.2.1.14). Catalysed by chitinase: KPNIH10_10355.
- N-Acetyl-D-mannosamine 6-phosphate <=> N-Acetyl-D-glucosamine 6-phosphate. N-Acetyl-D-glucosamine 6-phosphate <=> N-Acetyl-D-mannosamine 6-phosphate (R02087, EC 5.1.3.9). Catalysed by N-acylglucosamine-6-phosphate 2-epimerase: KPNIH10_23715.
- N-Acetyl-D-glucosamine 6-phosphate => D-Glucosamine 6-phosphate. N-Acetyl-D-glucosamine 6-phosphate + H2O <=> D-Glucosamine 6-phosphate + Acetate (R02059, EC 3.5.1.25). Catalysed by N-acetylglucosamine-6-phosphate deacetylase: nagA (KPNIH10_07670).
- N-Acetyl-D-glucosamine => N-Acetyl-D-glucosamine 6-phosphate. Protein N(pi)-phospho-L-histidine + N-Acetyl-D-glucosamine <=> Protein histidine + N-Acetyl-D-glucosamine 6-phosphate (R05199, EC 2.7.1.193). Catalysed by sugar PTS system EIIA component: KPNIH10_18710; N-acetylglucosamine PTS system EIICBA or EIICB component: KPNIH10_07680.
- Chitin => Chitobiose. Chitin + H2O <=> Chitobiose + Chitin (R02334, EC 3.2.1.14). Catalysed by chitinase: KPNIH10_10355.
- Chitobiose => N-Acetyl-D-glucosamine. Chitobiose + H2O <=> 2 N-Acetyl-D-glucosamine (R00022, EC 3.2.1.52). Catalysed by beta-N-acetylhexosaminidase: KPNIH10_09905.
- N-Acetylmuramic acid 6-phosphate <=> N-Acetyl-D-glucosamine 6-phosphate. (R)-Lactate + N-Acetyl-D-glucosamine 6-phosphate <=> N-Acetylmuramic acid 6-phosphate + H2O (R08555, EC 4.2.1.126). Catalysed by N-acetylmuramic acid 6-phosphate etherase: KPNIH10_12290, murQ (KPNIH10_25900).
- N-Acetylmuramate => N-Acetylmuramic acid 6-phosphate. N-Acetylmuramate + Protein N(pi)-phospho-L-histidine <=> N-Acetylmuramic acid 6-phosphate + Protein histidine (R08559, EC 2.7.1.192). Catalysed by sugar PTS system EIIA component: KPNIH10_18710; N-acetylmuramic acid PTS system EIICB component: murP (KPNIH10_25905).
- alpha-D-Glucose 6-phosphate <=> beta-D-Fructose 6-phosphate (R02740, EC 5.3.1.9). Catalysed by glucose-6-phosphate isomerase: pgi (KPNIH10_01345).
- alpha-D-Glucose 6-phosphate <=> D-Fructose 6-phosphate (R13199, EC 5.3.1.9). Catalysed by glucose-6-phosphate isomerase: pgi.
- D-Glucose 1-phosphate <=> ADP-glucose. ATP + D-Glucose 1-phosphate <=> Diphosphate + ADP-glucose (R00948, EC 2.7.7.27). Catalysed by glucose-1-phosphate adenylyltransferase: glgC (KPNIH10_24640).
- D-Glucose 1-phosphate => dTDP-glucose. dTTP + D-Glucose 1-phosphate <=> Diphosphate + dTDP-glucose (R02328, EC 2.7.7.24). Catalysed by glucose-1-phosphate thymidylyltransferase: KPNIH10_00725, KPNIH10_17405.
- 1,4-beta-D-Xylan => D-Xylose. D-Xylose + 1,4-beta-D-Xylan <=> 1,4-beta-D-Xylan + H2O (R01433, EC 3.2.1.37). Catalysed by xylan 1,4-beta-xylosidase: KPNIH10_02890.
- D-Mannose => D-Mannose 6-phosphate. Protein N(pi)-phospho-L-histidine + D-Mannose <=> Protein histidine + D-Mannose 6-phosphate (R02630, EC 2.7.1.191). Catalysed by mannose PTS system EIIA component: KPNIH10_06920; mannose PTS system EIIAB component: KPNIH10_16430; mannose PTS system EIIC component: KPNIH10_16435; mannose PTS system EIID component: KPNIH10_16440.
- D-Fructose => D-Fructose 6-phosphate. ATP + D-Fructose <=> ADP + D-Fructose 6-phosphate (R00760, EC 2.7.1.4). Catalysed by fructokinase: KPNIH10_05390, KPNIH10_06665, KPNIH10_20675.
- D-Glucose => alpha-D-Glucose 6-phosphate. Protein N(pi)-phospho-L-histidine + D-Glucose <=> Protein histidine + alpha-D-Glucose 6-phosphate (R02738, EC 2.7.1.199). Catalysed by sugar PTS system EIIA component: KPNIH10_18710; glucose PTS system EIICB or EIICBA component: KPNIH10_09880; maltose/glucose PTS system EIICB component: KPNIH10_12085.

The pathway described above: Amino sugar and nucleotide sugar metabolism - Klebsiella pneumoniae subsp. pneumoniae KPNIH10
KEGG pathway kpc00520
Class: Metabolism > Glycan biosynthesis and metabolism

Modules complete in this genome:
- UDP-Glc biosynthesis, Glc => UDP-Glc (M00549)
- UDP-Gal biosynthesis, Gal => UDP-Gal (M00554)
- UDP-GlcNAc biosynthesis, prokaryotes, Fru-6P => UDP-GlcNAc (M00909)
- UDP-MurNAc biosynthesis, Fru-6P => UDP-MurNAc (M00995)
- UDP-GlcA/GalA biosynthesis, UDP-Glc => UDP-GlcA => UDP-GalA (M00999)
